PlantCoreMetabolism v1.3.0 (cropsinsilico/tissue-specific-FBA-models): prolinebiosynthesisIII
Organism: an organism or community that the file does not name
5 reactions and 2 genes.

1. ORNITHINE-GLU-AMINOTRANSFORASE-RXN:Ornithine--oxo-acid aminotransferase, EC 2.6.1.13
   2-KETOGLUTARATE + L-ORNITHINE ⇌ L GLUTAMATE GAMMA SEMIALDEHYDE + L-Glutamate  (mitochondrion)

2. SPONTPRO-RXN:NIL
   L GLUTAMATE GAMMA SEMIALDEHYDE ⇌ H2O + L-DELTA-PYRROLINE_5-CARBOXYLATE + H+  (mitochondrion)

3. SPONTPRO-RXN:NIL
   L-GLUTAMATE-GAMMA-SEMIALDEHYDE_c ⇌ H2O + L-DELTA1-PYRROLINE-5-CARBOXYLATE_c  (cytoplasm)

4. PYRROLINECARBREDUCT-RXN:Pyrroline-5-carboxylate reductase, EC 1.5.1.2
   NADH + H+ + L-DELTA1-PYRROLINE-5-CARBOXYLATE_c → L-Proline + NAD  (cytoplasm)
   Genes: Glyma.03G129100 or Glyma.19G131500

5. PYRROLINECARBREDUCT-RXN:Pyrroline-5-carboxylate reductase, EC 1.5.1.2
   H+ + NADPH + L-DELTA1-PYRROLINE-5-CARBOXYLATE_c → L-Proline + NADP  (cytoplasm)
   Genes: Glyma.03G129100 or Glyma.19G131500

Genes: Glyma.03G129100, Glyma.19G131500